Lactobacillus_rhamnosus (ChildrenGutMicrobialGEMs): Glycolysis / Gluconeogenesis
Organism: Lacticaseibacillus rhamnosus
18 reactions.

1. 2-Phospho-D-glycerate hydro-lyase, EC 4.2.1.11
   2-Phospho-D-glycerate <-> H2O + Phosphoenolpyruvate  (cyrosol)

2. ATP:pyruvate O2-phosphotransferase, EC 2.7.1.40
   ATP + Pyruvate <-> ADP + Phosphoenolpyruvate  (cyrosol)

3. Arbutin 6-phosphate glucohydrolase, EC 3.2.1.86
   H2O + Arbutin-6P -> beta-D-Glucose 6-phosphate + Quinol  (cyrosol)

4. beta-D-Glucose 6-phosphate ketol-isomerase, EC 5.3.1.9
   beta-D-Glucose 6-phosphate <-> D-fructose-6-phosphate  (cyrosol)

5. ATP:D-glucose 6-phosphotransferase, EC 2.7.1.1
   ATP + beta-D-Glucose <-> ADP + beta-D-Glucose 6-phosphate  (cyrosol)

6. alpha-D-Glucose 6-phosphate ketol-isomerase, EC 5.1.3.15
   D-glucose-6-phosphate <-> beta-D-Glucose 6-phosphate  (cyrosol)

7. alpha-D-Glucose 1-epimerase, EC 5.1.3.3
   D-Glucose <-> beta-D-Glucose  (cyrosol)

8. (S)-Lactate:NAD+ oxidoreductase, EC 1.1.1.27
   NAD + L-Lactate <-> H+ + NADH + Pyruvate  (cyrosol)

9. pyruvate:thiamin diphosphate acetaldehydetransferase, EC 1.2.4.1
   H+ + Pyruvate + TPP -> CO2 + 2-Hydroxyethyl-ThPP  (cyrosol)

10. 2-(alpha-Hydroxyethyl)thiamine diphosphate:lipoamide, EC 1.2.4.1
   Lipoamide + 2-Hydroxyethyl-ThPP <-> TPP + S-Acetyldihydrolipoamide  (cyrosol)

11. acetyl-CoA:enzyme N6-(dihydrolipoyl)lysine S-acetyltransferase, EC 2.3.1.12
   Acetyl-CoA + Dihydrolipoamide <-> CoA + S-Acetyldihydrolipoamide  (cyrosol)

12. D-Glyceraldehyde-3-phosphate:NAD+ oxidoreductase(phosphorylating), EC 1.2.1.12
   Phosphate + NAD + Glyceraldehyde3-phosphate <-> NADH + 1,3-Bisphospho-D-glycerate  (cyrosol)

13. ATP:3-phospho-D-glycerate 1-phosphotransferase, EC 2.7.2.3
   H+ + ATP + 3-Phosphoglycerate <-> ADP + 1,3-Bisphospho-D-glycerate  (cyrosol)

14. Ethanol:NAD+ oxidoreductase, EC 1.1.1.1
   NAD + Ethanol <-> H+ + NADH + Acetaldehyde  (cyrosol)

15. Salicin 6-phosphate glucohydrolase, EC 3.2.1.86
   H2O + Salicin-6P -> beta-D-Glucose 6-phosphate + Saligenin  (cyrosol)

16. 2-Phospho-D-glycerate 2,3-phosphomutase, EC 5.4.2.1
   2-Phospho-D-glycerate <-> 3-Phosphoglycerate  (cyrosol)

17. ATP:oxaloacetate carboxy-lyase (transphosphorylating), EC 4.1.1.49
   H+ + ATP + Oxaloacetate -> ADP + CO2 + Phosphoenolpyruvate  (cyrosol)

18. D-Glyceraldehyde-3-phosphate ketol-isomerase, EC 5.3.1.1
   Glyceraldehyde3-phosphate <-> Glycerone-phosphate  (cyrosol)